AGORA2 Streptococcus pneumoniae MNZ41: CoA synthesis
Organism: Streptococcus pneumoniae MNZ41
9 reactions and 9 genes.

reaction | equation | compartment | EC | gene rule | PMID
ACPS1: acyl-carrier protein synthase | apoprotein + CoA -> acyl carrier protein + H+ + adenosine 3,5-bismonophosphate(4-) | cytosol | 2.7.8.7 | SP6UMMC_RS0102860 | -
DPRr: 2 dehydropantoate 2 reductase | 2-Dehydropantoate + H+ + NADPH <-> NADP+ + (R)-Pantoate | cytosol | 1.1.1.169 | SP6UMMC_RS0101465 | -
PNTK: Pantothenate Kinase | ATP + (R)-Pantothenate -> D-4-Phosphopantothenate + ADP + H+ | cytosol | 2.7.1.33 | 1315310.3.797_7.peg | -
PPNCL3: Phosphopantothenate-Cysteine Ligase | D-4-Phosphopantothenate + ATP + L-cysteine -> N-((R)-4-Phosphopantothenoyl)-L-cysteine + AMP + H+ + Diphosphate | cytosol | 6.3.2.-, 6.3.2.5 | SP6UMMC_RS0100720 | -
PPCDC: Phosphopantothenoylcysteine Decarboxylase | N-((R)-4-Phosphopantothenoyl)-L-cysteine + H+ -> CO2 + Pantetheine 4-phosphate | cytosol | 4.1.1.36 | 1315310.3.143.peg | -
PTPAT: Phosphopantetheine Adenylyltransferase (Ec 2.7.7.3) | ATP + H+ + Pantetheine 4-phosphate -> Dephospho-CoA + Diphosphate | cytosol | - | 1315310.3.854_15.peg or 1315310.3.855_15.peg | -
DPCOAK: Dephospho Coenzyme A Kinase | ATP + Dephospho-CoA -> ADP + CoA + H+ | cytosol | 2.7.1.24 | 1315310.3.494_12.peg | -
r0578: ATP:Pantothenate 4-Phosphotransferase | ATP + pantetheine <-> ADP + H+ + Pantetheine 4-phosphate | cytosol | 2.7.1.33 | 1315310.3.797_7.peg | -
r0671: (R)-4-Phosphopantothenate:L-Cysteine Ligase Ec:6.3.2.5 | D-4-Phosphopantothenate + CTP + L-cysteine -> N-((R)-4-Phosphopantothenoyl)-L-cysteine + CMP + H+ + Diphosphate | cytosol | 6.3.2.5 | 1315310.3.142.peg | -

Genes: SP6UMMC_RS0102860, 1315310.3.494_12.peg, SP6UMMC_RS0101465, 1315310.3.797_7.peg, 1315310.3.143.peg, SP6UMMC_RS0100720, 1315310.3.854_15.peg, 1315310.3.855_15.peg, 1315310.3.142.peg